1806053.29 (emmamglass/Bacterial_Pathogens_GENRE_Database), a genome-scale metabolic model of Corynebacterium diphtheriae bv. mitis: subsystems with one or two reactions
The model file names no subsystems; reactions are grouped by the subsystem or pathway that their identifiers have in BiGG, VMH, KEGG or MetaCyc, so a group may be only a fragment of its pathway.
Identifiers like cdh:CDB402_2194 are KEGG genes, often of other species, which seem to stand in for this genome's matching genes.

1. Phosphoenolpyruvate:glycerone phosphotransferase, EC 2.7.1.121
   Phosphoenolpyruvate + Glycerone -> Pyruvate + Glycerone-phosphate  (cytosol)
   Genes: cdh:CDB402_2194 or cdi:DIP2335 or rjg:CCGE525_31900 or cpeg:CPELA_10950 or cdz:CD31A_2358
Subsystem: glycerol degradation V

1. 1-deoxy-1-imino-D-erythrose 4-phosphate synthase, EC 2.2.1.1
   ribose-5-phosphate + Aminofructose 6-phosphate <-> Iminoerythrose 4-phosphate + Sedoheptulose7-phosphate  (cytosol)
   Genes: cdr:CDHC03_1205 or apv:Apar_0129
2. R09854
   Isobutyryl-CoA + N-desmethyl-4,5-desepoxy-maytansinol <-> N-demethyl--4,5-desepoxy-ansamitocin P-3 + CoA  (cytosol)
   Genes: apre:CNX65_16235
Subsystem: Biosynthesis of ansamycins

1. Transketolase, Putative, EC 2.2.1.1
   D-fructose-6-phosphate + Glyceraldehyde3-phosphate <-> D-Erythrose4-phosphate + D-Xylulose5-phosphate  (cytosol)
   Genes: cdr:CDHC03_1205 or apv:Apar_0129
2. Sedoheptulose 1,7-Bisphosphate D-Glyceraldehyde-3-Phosphate-Lyase, EC 4.1.2.-, 4.1.2.13
   Glycerone-phosphate + D-Erythrose4-phosphate <-> Sedoheptulose 1,7-bisphosphate  (cytosol)
   Genes: cda:CDHC04_2018
Subsystem: Carbon fixation in photosynthetic organisms

1. N-Acetyl-D-galactosaminyl-(N-acetylneuraminyl)-D-galactosyl-D- glucosylceramide N-acetylhexosaminohydrolase, EC 3.2.1.52
   GM2 + H2O <-> N-Acetyl-beta-D-galactosamine + GM3  (cytosol)
   Genes: efa:EF0114
Subsystem: Glycosphingolipid biosynthesis - ganglio series

1. 3-Hydroxybutanoate:Nad+ Oxidoreductase, Glyoxysome, EC 1.1.1.30
   (R)-3-Hydroxybutanoate + NAD <-> Acetoacetate + NADH + H+  (cytosol)
   Genes: god:GKZ92_20490
Subsystem: Synthesis and degradation of ketone bodies

1. rxn07824, EC 1.12.99.6, 1.2.7.1, 1.2.99.2
   2,4-Diamino-6-nitrotoluene <-> 2,4-Diamino-6-hydroxylaminotoluene  (cytosol)
   Genes: cdp:CD241_0612 or cdi:DIP0672
Subsystem: Nitrotoluene degradation

1. Carbonic acid hydro-lyase, EC 4.2.1.1
   H2CO3 + H+ <-> H2O + CO2  (cytosol)
   Genes: cdi:DIP1979 or acta:C1701_21735
Subsystem: cyanate degradation

1. R09354
   Plicamycin -> 4'-keto-mithramycin + 2 H+  (cytosol)
   Genes: ag:CAK50787
Subsystem: Biosynthesis of type II polyketide products

1. Pyruvate Dehydrogenase, EC 1.2.1.-, 1.2.1.M10, 1.2.4.1
   NAD + CoA + Pyruvate <-> NADH + CO2 + Acetyl-CoA  (cytosol)
   Genes: tpe:Tpen_1824 or cdp:CD241_0307 or ehr:EHR_12850 or cdi:DIP1687 or cthm:CFE_2278
Subsystem: pyruvate fermentation to acetate and lactate I

1. 2-Oxoglutarate dehydrogenase complex, EC 1.2.1.M9, 1.2.4.2, 1.8.1.4
   NAD + CoA + 2-Oxoglutarate <-> Succinyl-CoA + NADH + CO2  (cytosol)
   Genes: tpe:Tpen_1824 or cdip:ERS451417_01663 or cdp:CD241_0307 or cdi:DIP1002 or ehr:EHR_12850 or cthm:CFE_2278
Subsystem: superpathway of cytosolic glycolysis (plants), pyruvate dehydrogenase and TCA cycle

1. Sulfatide sulfohydrolase, EC 3.1.6.1, 3.1.6.8
   Sulfatide + H2O <-> Sulfate + H+ + Cerebroside  (cytosol)
   Genes: vir:X953_15095
2. Acylneuraminyl hydrolase, EC 3.2.1.18
   Cerebroside + 5-acetamido-3,5-dideoxy-D-glycero-beta-D-galacto-non-2-ulopyranosonate <-> GM4 + H2O  (cytosol)
   Genes: cdi:DIP0330 or cdv:CDVA01_0429
Subsystem: Sphingolipid metabolism

1. FMNH2:NAD+ oxidoreductase, EC 1.5.1.-, 1.5.1.29, 1.5.1.39
   FMNH2 + NAD <-> NADH + FMN + H+  (cytosol)
   Genes: cus:CulFRC11_0113
2. FMN reductase, EC 1.5.1.-, 1.5.1.29, 1.5.1.38
   NADPH + FMN + H+ <-> NADP + FMNH2  (cytosol)
   Genes: cus:CulFRC11_0113 or cdi:DIP1437 or cdp:CD241_0219
Subsystem: Butirosin and neomycin biosynthesis

1. rxn07486, EC 2.7.1.69
   L-Ascorbate + Protein N-pros-phosphohistidine <-> L-Ascorbate 6-phosphate + Protein histidine  (cytosol)
   Genes: cdb:CDBH8_2328 or cda:CDHC04_2236
Subsystem: Ascorbate and aldarate metabolism

1. ATP:molybdopterin adenylyltransferase, EC 2.7.7.75
   Molybdopterin + ATP <-> 5'-O-{[({[(5aR,8R,9aR)-2-amino-4-oxo-6-sulfanyl-7-sulfido-3,5,5a,8,9a,10-hexahydro-4H-pyrano[3,2-g]pteridin-8-yl]methoxy}phosphinato)oxy]phosphinato}adenosine + PPi  (cytosol)
   Genes: rpne:NCTC8284_03738 or mhd:Marky_0063 or dgi:Desgi_1200
2. Adenylyl-Molybdopterin:Molybdate Molybdate Transferase (Amp-Forming), EC 2.10.1.1
   Molybdate + 5'-O-{[({[(5aR,8R,9aR)-2-amino-4-oxo-6-sulfanyl-7-sulfido-3,5,5a,8,9a,10-hexahydro-4H-pyrano[3,2-g]pteridin-8-yl]methoxy}phosphinato)oxy]phosphinato}adenosine + H+ <-> Mo-molybdopterin + H2O + AMP  (cytosol)
   Genes: diz:CT688_01050 or cdi:DIP0863 or lxl:KDY119_02433 or aai:AARI_04680 or iva:Isova_2221 or cdr:CDHC03_0433
Subsystem: molybdenum cofactor biosynthesis

1. Beta-D-Glucosyl-2-Coumarinate Glucohydrolase, EC 3.2.1.21
   beta-D-Glucosyl-2-coumarinate + H2O <-> 2-Coumarinate + beta-D-Glucose  (cytosol)
   Genes: lxy:O159_27230 or mfol:DXT68_14260
2. S-Adenosyl-L-Methionine:Caffeoyl-Coa 3-O-Methyltransferase, EC 2.1.1.104
   5-Hydroxyferuloyl-CoA + S-Adenosyl-L-methionine <-> Sinapoyl-CoA + S-Adenosyl-homocysteine + H+  (cytosol)
   Genes: mhd:Marky_1547
Subsystem: Phenylpropanoid biosynthesis

1. acetyl-CoA:demethylphosphinothricin N-acetyltransferase, EC 2.3.1.-, 2.3.1.183
   Demethylphosphinothricin + Acetyl-CoA <-> N-Adpt + CoA + H+  (cytosol)
   Genes: sgs:AVL59_43885
2. N-acetyldemethylphosphinothricin:L-alanine:L-alanine ligase(AMP-forming)
   N-Adpt + H2O + 3 ATP + 2 L-Alanine <-> N-Acetyldemethylphosphinothricin tripeptide + 3 PPi + 3 AMP + 6 H+  (cytosol)
   Genes: ag:CAJ14037
Subsystem: Phosphonate and phosphinate metabolism

1. ALAR, EC 5.1.1.1
   L-Alanine <-> D-Alanine  (cytosol)
   Genes: rrs:RoseRS_2559 or caz:CARG_08065 or cdd:CDCE8392_0513
2. ALAALAr, EC 6.3.2.4
   ATP + 2 D-Alanine -> Ala-Ala + ADP + Phosphate + H+  (cytosol)
   Genes: cdp:CD241_1042
Subsystem: D-Alanine metabolism

1. Alcohol:Nad+ Oxidoreductase, EC 1.1.1.1
   (2-Naphthyl)methanol + NAD <-> 2-Naphthaldehyde + NADH + H+  (cytosol)
   Genes: bmyo:BG05_2495 or cde:CDHC02_2010
2. 1-Hydroxymethylnaphthalene:Nad+ Oxidoreductase, EC 1.1.1.1
   1-Naphthalenemethanol + NAD <-> 1-Naphthaldehyde + NADH + H+  (cytosol)
   Genes: bmyo:BG05_2495 or cde:CDHC02_2010
Subsystem: Naphthalene degradation

1. GDPmannose:dolichyl-phosphate O-beta-D-mannosyltransferase, EC 2.4.1.83
   Dolichyl phosphate + H+ + GDP-mannose <-> Dolichyl phosphate D-mannose + GDP  (cytosol)
   Genes: sat:SYN_02391 or cdp:CD241_1157 or hals:D7D81_14135 or chq:AQ619_17110
Subsystem: N-Glycan biosynthesis

1. long-chain-primary-alcohol:NADP+ oxidoreductase (CoA-acylating), EC 1.2.1.-
   Long-chain acyl-CoA + 2 NADPH + 2 H+ <-> 2 NADP + CoA + 1-Alcohol  (cytosol)
   Genes: rxy:Rxyl_2112 or rub:GBA63_13880
Subsystem: Cutin, suberine and wax biosynthesis

1. O3-Acetyl-L-serine acetate-lyase (adding hydrogen sulfide), EC 2.5.1.47
   O-Acetyl-L-serine + Selenide <-> Selenocysteine + Acetate  (cytosol)
   Genes: cdp:CD241_1798
Subsystem: superpathway of seleno-compound metabolism

1. LAUROYLACYLTRAN-RXN, EC 2.3.1.-, 2.3.1.241
   kdo2-lipid iva + Dodecanoyl-ACP <-> Lauroyl-KDO2-lipid IV(A) + ACP  (cytosol)
   Genes: gpi:GPICK_15395
2. Lipid-A 4'-Kinase, EC 2.7.1.130
   Lipid A disaccharide + ATP <-> Lipid IV(A) + ADP + H+  (cytosol)
   Genes: vei:Veis_4893
Subsystem: Lipopolysaccharide biosynthesis

1. Glutathione: 15-HPETE oxidoreductase, EC 1.11.1.9
   15(S)-HPETE + 2 GSH -> Oxidized glutathione + 15(S)-HETE + H2O  (cytosol)
   Genes: cde:CDHC02_1827
2. Glutathione: 5-HPETE oxidoreductase, EC 1.11.1.9
   5(S)-HPETE + 2 GSH -> 5-HETE + H2O + Oxidized glutathione  (cytosol)
   Genes: cde:CDHC02_1827
Subsystem: Arachidonic acid metabolism

1. rxn07573, EC 1.1.1.-
   3-Oxostearoyl-CoA + NADPH + H+ <-> 3-Hydroxystearoyl-CoA + NADP  (cytosol)
   Genes: dwd:DSCW_59070 or ppy:PPE_04580
Subsystem: Biosynthesis of unsaturated fatty acids

1. R09197
   4-Dedimethyl-6-dehydro-anhydrotetracycline -> 4-Dedimethylamino-4-oxo-anhydrotetracycline  (cytosol)
   Genes: ag:AAZ78340
Subsystem: Tetracycline biosynthesis

1. Udp-N-Acetyl-D-Glucosamine:Undecaprenyl-Phosphate N-Acetyl-D-Glucosamine Phosphotransferase, EC 2.7.8.33
   UDP-N-acetylglucosamine + Undecaprenylphosphate <-> Undecaprenyl diphospho N-acetyl-glucosamine + UMP  (cytosol)
   Genes: cdh:CDB402_0919
Subsystem: enterobacterial common antigen biosynthesis

1. Acrylamidase, EC 3.5.1.4
   Acrylamide + H2O -> Acrylate + NH3  (cytosol)
   Genes: lagg:B0E33_10030 or vei:Veis_0353 or cmd:B841_12100
Subsystem: Styrene degradation

1. N6-dimethylallyladenine:(acceptor) oxidoreductase, EC 1.5.99.12
   N6-Dimethylallyladenine + H2O + A <-> 3-Methylbut-2-enal + Adenine + AH2  (cytosol)
   Genes: sno:Snov_1749
2. delta2-isopentenyl-diphosphate:tRNA isopentenyltransferase, EC 2.5.1.75
   tRNA + DMAPP <-> tRNA containing 6-isopentenyladenosine + PPi  (cytosol)
   Genes: cdh:CDB402_1353
Subsystem: Zeatin biosynthesis

1. Linoleoyl-CoA,hydrogen-donor:oxygen oxidoreductase, EC 1.14.19.3
   Linoleate + O2 + AH2 <-> Gamolenic acid + 2 H2O + A  (cytosol)
   Genes: ome:OLMES_1114
Subsystem: Linoleic acid metabolism

1. Estrone 3-sulfate sulfohydrolase, EC 3.1.6.1, 3.1.6.2
   Estrone 3-sulfate + H2O -> Estrone + Sulfate + H+  (cytosol)
   Genes: vir:X953_15095
Subsystem: Steroid hormone biosynthesis

1. Acyl-Coa Oxidase, EC 1.3.3.6
   Hexanoyl-CoA + O2 -> (2E)-Hexenoyl-CoA + H2O2  (cytosol)
   Genes: fnu:FN1424
Subsystem: fatty acid beta-oxidation II (peroxisome)

1. 3-hydroxy-5-methylhex-4-enoyl-CoA hydro-lyase, EC 4.2.1.-, 4.2.1.17
   (2E)-5-Methylhexa-2,4-dienoyl-CoA + H2O <-> 3-Hydroxy-5-methylhex-4-enoyl-CoA  (cytosol)
   Genes: cdz:CD31A_0823 or cdp:CD241_0797
Subsystem: Geraniol degradation

1. 3-Hydroxypropionyl-CoA hydro-lyase, EC 4.2.1.116, 4.2.1.17
   3-Hydroxypropanoyl-CoA <-> Acrylyl-CoA + H2O  (cytosol)
   Genes: cdz:CD31A_0823 or dex:HWD60_13890 or cdp:CD241_0797
2. Pantoate:Beta-Alanine Ligase (Amp-Forming), EC 6.3.2.1
   beta-Alanine + ATP + Pantoate -> PPi + AMP + 2 H+ + PAN  (cytosol)
   Genes: cdb:CDBH8_1959 or cdr:CDHC03_2245
Subsystem: beta-Alanine metabolism

1. Atech2, EC 4.2.1.119, 4.2.1.17, 4.2.1.55
   3-Hydroxybutanoyl-CoA <-> H2O + Crotonyl-CoA  (cytosol)
   Genes: cdz:CD31A_0823 or dex:HWD60_13890 or cdp:CD241_0797
Subsystem: unsaturated, even numbered fatty acid beta-oxidation

1. Hydrogen:NAD+ oxidoreductase, EC 1.12.1.2, 1.12.1.5
   NAD + H2 <-> NADH + H+  (cytosol)
   Genes: cdp:CD241_0616
Subsystem: hydrogen oxidation II (aerobic, NAD)

1. Penicillin amidohydrolase, EC 3.5.1.11
   Penam + H2O <-> 6-Aminopenicillanate + Carboxylic acid  (cytosol)
   Genes: psuu:Psuf_084930
2. Penicillin hydrolase, EC 3.5.2.6
   H2O + Penam <-> Penicilloic acid + H+  (cytosol)
   Genes: rca:Rcas_0624 or ttr:Tter_1855
Subsystem: Penicillin and cephalosporin biosynthesis

1. Propanoyl-Coa:Nadp+ 2-Oxidoreductase, Nucleus, EC 1.3.1.-, 1.3.1.84
   NADP + Propionyl-CoA <-> NADPH + H+ + Acrylyl-CoA  (cytosol)
   Genes: cde:CDHC02_1739
Subsystem: Carbon fixation pathways in prokaryotes

1. lipoyl-[acp]:protein N6-lipoyltransferase, EC 2.3.1.181
   Lipoyl-ACP + Apoprotein <-> Protein N6-(lipoyl)lysine + H+ + ACP  (cytosol)
   Genes: cdz:CD31A_1654
2. octanoyl-[acp]:protein N6-octanoyltransferase, EC 2.3.1.181
   Apoprotein + Octanoyl-ACP <-> Protein N6-(octanoyl)lysine + H+ + ACP  (cytosol)
   Genes: cdz:CD31A_1654
Subsystem: Lipoic acid metabolism

1. epsilon-Caprolactone lactonohydrolase, EC 3.1.1.-, 3.1.1.17
   2-Oxepanone + H2O -> 6-Hydroxyhexanoate + H+  (cytosol)
   Genes: lmoi:VV02_16325
Subsystem: Caprolactam degradation

1. Chloroacetic acid halidohydrolase, EC 3.8.1.2, 3.8.1.3
   Chloroacetic acid + H2O <-> H+ + Cl- + Glycolate  (cytosol)
   Genes: sbh:SBI_04223
Subsystem: Chlorocyclohexane and chlorobenzene degradation

1. R07385, EC 3.1.4.4
   Plasmenylethanolamine + H2O <-> 2-Acyl-1-(1-alkenyl)-sn-glycero-3-phosphate + H+ + Aminoethanol  (cytosol)
   Genes: jaj:EKL02_12380
Subsystem: Ether lipid metabolism

1. Androsta-1,4-Diene-3,17-Dione,Nadh:Oxygen Oxidoreductase (9Alpha-Hydroxylating), EC 1.14.13.142
   1,4-Androstadiene-3,17-dione + NADH + O2 + H+ -> 9alpha-Hydroxyandrosta-1,4-diene-3,17-dione + H2O + NAD  (cytosol)
   Genes: rrt:4535765_04385
Subsystem: Steroid degradation

1. L-Idonate:NADP oxidoreductase, EC 1.1.1.128, 1.1.1.264
   L-Idonate + NADP <-> 5-Dehydrogluconate + NADPH + H+  (cytosol)
   Genes: cds:CDC7B_0202
Subsystem: L-idonate degradation

1. Udp-N-Acetyl-D-Mannosamine:N-Acetyl-Beta-D-Glucosaminyldiphosphoundecaprenol Beta-1,4-N-Acetylmannosaminyltransferase, EC 2.4.1.187
   UDP-N-acetyl-D-mannosamine + Undecaprenyl diphospho N-acetyl-glucosamine <-> N-Acetyl-beta-D-mannosaminyl-1,4-N-acetyl-D- glucosaminyldiphosphoundecaprenol + UDP  (cytosol)
Subsystem: poly(ribitol phosphate) wall teichoic acid biosynthesis I (B. subtilis)

1. long-chain-fatty-acid-[acyl-carrier-protein] ligase (18:0)
   ocdca + ATP + ACP <-> PPi + AMP + H+ + Stearoyl-[acyl-carrier protein]  (cytosol)
Subsystem: heptadecane biosynthesis

1. rxn46162_c, EC 2.6.1.99
   Pyruvate + L-Tryptophan -> L-Alanine  (cytosol)
Subsystem: indolmycin biosynthesis

1. rxn44448_c
   2 [N-acetylglucosamine-N-acetylmuramoyl-L-alanyl-D-glutamyl-L-lysyl-(Gly5)-D-alanyl-D-alanine]2 diphospho-undecaprenyl <-> N-acetylglucosamine--N-acetylmuramoyl-(tetrapeptide) diphospho-undecaprenol dimer with D,D cross-link (S. aureus) + D-Alanine  (cytosol)
2. RXN-11065, EC 3.4.16.4
   3 H2O + 2 [N-acetylglucosamine-N-acetylmuramoyl-L-alanyl-D-glutamyl-L-lysyl-(Gly5)-D-alanyl-D-alanine]2 diphospho-undecaprenyl -> 4 D-Alanine + Bactoprenyl diphosphate + N-acetylglucosamine--N-acetylmuramoyl-(tetrapeptide) diphospho-undecaprenol dimer with D,D cross-link (S. aureus)  (cytosol)
Subsystem: peptidoglycan biosynthesis II (staphylococci)

1. Dihydrodipicolinic Acid Synthase, EC 4.2.1.52
   Pyruvate + L-Aspartate4-semialdehyde -> 2 H2O + H+ + Dihydrodipicolinate  (cytosol)
Subsystem: L-lysine biosynthesis I

1. Pyridoxal 5'-Phosphate Synthase (Glutamine Hydrolyzing), EC 4.3.3.6
   L-Glutamine + ribose-5-phosphate + Glyceraldehyde3-phosphate -> 3 H2O + Phosphate + Pyridoxal phosphate + L-Glutamate + H+  (cytosol)
Subsystem: pyridoxal 5'-phosphate biosynthesis II

1. type III pantothenate kinase, EC 2.7.1.33
   ADP + H+ -> ATP + PAN  (cytosol)
Subsystem: superpathway of coenzyme A biosynthesis III (mammals)

1. Citrullinase, EC 3.5.1.20
   H2O + 2 H+ + Citrulline <-> CO2 + NH3 + Ornithine  (cytosol)
Subsystem: L-proline biosynthesis II (from arginine)

1. rxn48170_c, EC 1.11.1.9
   2 H2O -> H2O2 + 2 GSH  (cytosol)
Subsystem: reactive oxygen species degradation

1. glycerol-3-phosphate acyltransferase (C18:0)
   Glycerol-3-phosphate + Stearoyl-[acyl-carrier protein] <-> 1-octadecanoyl-sn-glycerol 3-phosphate + ACP  (cytosol)
Subsystem: oleate biosynthesis III (cyanobacteria)

1. L-alanyl-gamma-glutamate epimerase, EC 5.1.1.-, 5.1.1.20
   L-alanine-D-glutamate <-> L-alanine-L-glutamate  (cytosol)
2. L-alanyl-gamma-L-glutamate peptidase, EC 3.4.13.18
   L-alanine-L-glutamate + H2O <-> L-Glutamate + L-Alanine  (cytosol)
Subsystem: muropeptide degradation

1. Acyl-Coa:Malonyl-Coa C-Acyltransferase (Decarboxylating, Oxoacyl- And Enoyl-Reducing, Thioester-Hydrolysing), EC 2.3.1.161
   11 NADPH + S-Adenosyl-L-methionine + Acetyl-CoA + 18 H+ + 8 Malonyl-CoA -> 6 H2O + 11 NADP + 9 CoA + 8 CO2 + S-Adenosyl-homocysteine + Dihydromonacolin L  (cytosol)
Subsystem: lovastatin biosynthesis